One subsystem of Klebsiella_pneumoniae_subsp._pneumoniae_HS11286_Metacyc (JunGeng/Microbiota-D3), a genome-scale metabolic model of Klebsiella pneumoniae subsp. pneumoniae HS11286: 26 reactions and 1 gene.

1. cis-delta15-3-oxo-C34:1-[acp] reductase
   NADPH + H+ + a cis-delta15-3-oxo-C34:1-[acp] -> NADP+ + a cis-delta15-3-hydroxyC34:1-[acp]  (system)
   Genes: KPHS_23220

2. cis,cis-delta13,25-3-oxo-C44:2-[acp] reductase
   NADPH + H+ + a cis,cis-delta13,25-3-oxo-C44:2-[acp] -> NADP+ + a cis,cis 13,25-3-hydroxy C44:2-[acyl-carrier-protein]  (system)
   Genes: KPHS_23220

3. cis,cis-delta11,23-3-oxo-C42:2-[acp] reductase
   NADPH + H+ + a cis,cis-delta11,23-3-oxo-C42:2-[acp] -> NADP+ + a cis,cis-delta 11,23-3-hydroxy C42:2-[acyl-carrier-protein]  (system)
   Genes: KPHS_23220

4. cis,cis-delta7,19-3-oxo-C38:2-[acp] reductase
   NADPH + H+ + a cis,cis-delta7,19-3-oxo-C38:2-[acp] -> NADP+ + a cis,cis-delta7,19-3-hydroxyC38:2-[acp]  (system)
   Genes: KPHS_23220

5. cis,cis-delta5,23-3-oxo-C42:2-[acp] reductase
   NADPH + H+ + a cis,cis-delta5,23-3-oxo-C42:2-[acp] -> NADP+ + a cis,cis-delta5,23-3-hydroxyC42:2-[acp]  (system)
   Genes: KPHS_23220

6. cis,cis-delta15,33-3-oxo-C52:2-[acp] reductase
   NADPH + H+ + a cis,cis-delta15,33-3-oxo-C52:2-[acp] -> NADP+ + a cis,cis-delta 15,33-3-hydroxy-C52:2-[acyl-carrier-protein]  (system)
   Genes: KPHS_23220

7. cis,cis-delta7,25-3-oxo-C44:2-[acp] reductase
   NADPH + H+ + a cis,cis-delta7,25-3-oxo-C44:2-[acp] -> NADP+ + a cis,cis-delta7,25-3-hydroxyC44:2-[acp]  (system)
   Genes: KPHS_23220

8. cis,cis-delta17,29-3-oxo-C48:2-[acp] reductase
   NADPH + H+ + a cis,cis-delta17,29-3-oxo-C48:2-[acp] -> NADP+ + a cis,cis-delta 17,29-3-hydroxy C48:2-[acyl-carrier-protein]  (system)
   Genes: KPHS_23220

9. cis,cis-delta11,29-3-oxo-C48:2-[acp] reductase
   NADPH + H+ + a cis,cis-delta11,29-3-oxo-C48:2-[acp] -> NADP+ + a cis,cis-delta 11,29-3-hydroxy C48:2-[acyl-carrier-protein]  (system)
   Genes: KPHS_23220

10. cis,cis-delta9,27-3-oxo-C46:2-[acp] reductase
   NADPH + H+ + a cis,cis-delta9,27-3-oxo-C46:2-[acp] -> NADP+ + a cis,cis-delta9,27-3-hydroxyC46:2-[acp]  (system)
   Genes: KPHS_23220

11. cis,cis-delta5,17-3-oxo-C36:2-[acp] reductase
   NADPH + H+ + a cis,cis-delta5,17-3-oxo-C36:2-[acp] -> NADP+ + a cis,cis-delta5,17-3-hydroxyC36:2[acp]  (system)
   Genes: KPHS_23220

12. cis,cis-delta17,35-3-oxo-C54:2-[acp] reductase
   NADPH + H+ + a cis,cis-delta17,35-3-oxo-C54:2-[acp] -> NADP+ + a cis,cis-delta 17,35-3-hydroxy-C54:2-[acyl-carrier-protein]  (system)
   Genes: KPHS_23220

13. cis,cis-delta9,21-3-oxo-C40:2-[acp] reductase
   NADPH + H+ + a cis,cis-delta9,21-3-oxo-C40:2-[acp] -> NADP+ + a cis,cis-delta 9,21-3-hydroxy C40:2-[acyl-carrier-protein]  (system)
   Genes: KPHS_23220

14. cis-delta5-3-oxo-C24:1-[acp] reductase
   NADPH + H+ + a (5Z)-3-oxotetracos-5-enoyl-[acp] -> NADP+ + a (3R,5Z)-3-hydroxytetracos-5-enoyl-[acp]  (system)
   Genes: KPHS_23220

15. cis,cis-delta13,31-3-oxo-C50:2-[acp] reductase
   NADPH + H+ + a cis,cis-delta13,31-3-oxo-C50:2-[acp] -> NADP+ + a cis,cis-delta 13,31-3-hydroxy C50:2-[acyl-carrier-protein]  (system)
   Genes: KPHS_23220

16. cis-delta7-3-oxo-C26:1-[acp] reductase
   NADPH + H+ + a (7Z)-3-oxohexacos-7-enoyl-[acp] -> NADP+ + a (3R,7Z)-3-hydroxyhexacos-7-enoyl-[acp]  (system)
   Genes: KPHS_23220

17. cis-delta17-3-oxo-C36:1-[acp] reductase
   NADPH + H+ + a cis-delta17-3-oxo-C36:1-[acp] -> NADP+ + a cis-delta17-3-hydroxyC36:1-[acp]  (system)
   Genes: KPHS_23220

18. cis,cis-delta21,39-3-oxoC58:2-[acp] reductase
   NADPH + H+ + a cis,cis-delta21,39-3-oxo-C58:2-[acp] -> NADP+ + a cis,cis-delta-21,39-3-hydroxy-C58:2-[acyl-carrier-protein]  (system)
   Genes: KPHS_23220

19. cis,cis-delta15,27-3-oxo-C46:2-[acp] reductase
   NADPH + H+ + a cis,cis-delta15,27-3-oxo-C46:2-[acp] -> NADP+ + a cis,cis-delta15,27-3-hydroxyC46:2-[acp]  (system)
   Genes: KPHS_23220

20. cis,cis-delta19,37-3-oxo-C56:2-[acyl-carrier protein] reductase
   NADPH + H+ + a cis,cis-delta19,37-3-oxo-C56:2-[acp] -> NADP+ + a cis,cis-delta 19,37-3-hydroxy-C56:2-[acyl-carrier-protein]  (system)
   Genes: KPHS_23220

21. cis-delta13-3-oxo-C32:1-[acp] reductase
   NADPH + H+ + a cis-delta13-3-oxo-C32:1-[acp] -> NADP+ + a cis-delta13-3-hydroxyC32:1-[acp]  (system)
   Genes: KPHS_23220

22. cis-delta9-3-oxo-C28:1-[acp] reductase
   NADPH + H+ + a (9Z)-3-oxooctacos-9-enoyl-[acp] -> NADP+ + a cis-delta9-3-hydroxyC28:1-[acp]  (system)
   Genes: KPHS_23220

23. cis-delta11-3-oxo-C30:1-[acp] reductase
   NADPH + H+ + a cis-delta11-3-oxo-C30:1-[acp] -> NADP+ + a cis-delta11-3-hydroxyC30:1-[acp]  (system)
   Genes: KPHS_23220

24. cis,cis-delta19,31-3-oxo-C50:2-[acp] reductase
   NADPH + H+ + a cis,cis-delta19,31-3-oxo-C50:2-[acp] -> NADP+ + a cis,cis-delta19,31-3-hydroxyC50:2-[acp]  (system)
   Genes: KPHS_23220

25. cis-delta21-3-oxo-C40:1-[acp] reductase
   NADPH + H+ + a cis-delta21-3-oxo-C40:1-[acp] -> NADP+ + a cis-delta21-3-hydroxyC40:1-[acp]  (system)
   Genes: KPHS_23220

26. cis-delta19-3-oxo-C38:1-[acp] reductase
   NADPH + H+ + a cis-delta19-3-oxo-C38:1-[acp] -> NADP+ + a cis-delta19-3-hydroxyC38:1-[acp]  (system)
   Genes: KPHS_23220

Subsystem: mycolate biosynthesis